UMP biosynthesis II in an organism or community that the file does not name
Subsystem of Generated by homology with MetaCyc database (JunGeng/Microbiota-D3), a genome-scale metabolic model of an organism or community that the file does not name. It holds 4 reactions and 5 genes.

1. dihydroorotase;dihydrooratase, EC 3.5.2.3
   (S)-dihydroorotate + H2O <=> N-carbamoyl-L-aspartate + H+  (system)
   Genes: WP_012743666.1 or WP_015517428.1

2. aspartate carbamoyltransferase;aspartate transcarbamylase, EC 2.1.3.2
   carbamoyl phosphate + L-aspartate <=> N-carbamoyl-L-aspartate + H+ + phosphate  (system)
   Genes: WP_015517428.1

3. carbamoyl phosphate synthase;carbamoyl-phosphate synthetase;carbamoyl phosphate synthetase;glutamine-dependent carbamoyl-phosphate synthase;carbamoyl-phosphate synthase (glutamine-hydrolysing), EC 6.3.5.5
   2 ATP + L-glutamine + hydrogencarbonate + H2O => 2 ADP + carbamoyl phosphate + L-glutamate + 2 H+ + phosphate  (system)
   Genes: WP_012741633.1 or WP_012741634.1 or WP_015517428.1

4. orotate phosphoribosyltransferase, EC 2.4.2.10
   orotidine 5'-phosphate + diphosphate <=> orotate + 5-phospho-alpha-D-ribose 1-diphosphate  (system)
   Genes: WP_012743292.1